Cardiolipin Biosynthesis CL(i-13:0/14:0/i-16:0/i-17:0) (SMP0310698, PW316355)

Organism: Mus musculus
Category: Metabolite Pathway / Metabolic
Propagated by homology from PW233303

Description:
Cardiolipin (CL) is an important component of the inner mitochondrial membrane where it constitutes about 20% of the total lipid composition. It is essential for the optimal function of numerous enzymes that are involved in mitochondrial energy metabolism (Wikipedia). Cardiolipin biosynthesis occurs mainly in the mitochondria, but there also exists an alternative synthesis route for CDP-diacylglycerol that takes place in the endoplasmic reticulum. This second route may supplement this pathway. All membrane-localized enzymes are coloured dark green in the image. First, dihydroxyacetone phosphate (or glycerone phosphate) from glycolysis is used by the cytosolic enzyme glycerol-3-phosphate dehydrogenase [NAD(+)] to synthesize sn-glycerol 3-phosphate. Second, the mitochondrial outer membrane enzyme glycerol-3-phosphate acyltransferase esterifies an acyl-group to the sn-1 position of sn-glycerol 3-phosphate to form 1-acyl-sn-glycerol 3-phosphate (lysophosphatidic acid or LPA). Third, the enzyme 1-acyl-sn-glycerol-3-phosphate acyltransferase converts LPA into phosphatidic acid (PA or 1,2-diacyl-sn-glycerol 3-phosphate) by esterifying an acyl-group to the sn-2 position of the glycerol backbone. PA is then transferred to the inner mitochondrial membrane to continue cardiolipin synthesis. Fourth, magnesium-dependent phosphatidate cytidylyltransferase catalyzes the conversion of PA into CDP-diacylglycerol. Fifth, CDP-diacylglycerol--glycerol-3-phosphate 3-phosphatidyltransferase synthesizes phosphatidylglycerophosphate (PGP). Sixth, phosphatidylglycerophosphatase and protein-tyrosine phosphatase dephosphorylates PGP to form phosphatidylglycerol (PG). Last, cardiolipin synthase catalyzes the synthesis of cardiolipin by transferring a phosphatidyl group from a second CDP-diacylglycerol to PG. It requires a divalent metal cation cofactor.

Reactions among these elements:
1. Dihydroxyacetone phosphate + NADH => Glycerol 3-phosphate + NAD; catalysed by Glycerol-3-phosphate dehydrogenase [NAD(+)], cytoplasmic (Gpd1)
2. Isotridecanoyl-CoA + Glycerol 3-phosphate => Coenzyme A + LysoPA(i-13:0/0:0); catalysed by Glycerol-3-phosphate acyltransferase

Proteins:
Glycerol-3-phosphate dehydrogenase [NAD(+)], cytoplasmic (Gpd1, P13707); Glycerol-3-phosphate dehydrogenase [NAD(+)], cytoplasmic (Gpd1, Q5DTS5); 1-Acyl-sn-glycerol-3-phosphate acyltransferase epsilon (Agpat5, Q9D1E8); 1-acyl-sn-glycerol-3-phosphate acyltransferase epsilon (Agpat5, Q8CGN6); Phosphatidate cytidylyltransferase 2 (Cds2, Q99L43); Phosphatidate cytidylyltransferase 2 (Cds2, Q6NSU1); CDP-diacylglycerol--glycerol-3-phosphate 3-phosphatidyltransferase, mitochondrial (Pgs1, Q8BHF7); CDP-diacylglycerol--glycerol-3-phosphate 3-phosphatidyltransferase, mitochondrial (Pgs1, Q8R4R7); Phosphatidylglycerophosphatase and protein-tyrosine phosphatase 1 (Ptpmt1, Q66GT5); Phosphatidylglycerophosphatase and protein-tyrosine phosphatase 1 (Ptpmt1, Q9D622); Glycerol-3-phosphate acyltransferase; Cardiolipin synthase

Genes in the diagram:
Gpam, Crls1

Metabolites:
CDP-DG(i-16:0/i-17:0); Coenzyme A; Cytidine monophosphate; Cytidine triphosphate; Dihydroxyacetone phosphate; Glycerol 3-phosphate; Hydrogen Ion; Isotridecanoyl-CoA; LysoPA(i-13:0/0:0); NAD; NADH; PG(16:0/16:0); Phosphate; Pyrophosphate; Tetradecanoyl-CoA ; Water

References:
PMID 3027100, PMID 3755721, PMID 3015943, PMID 1721057, PMID 16682971, PMID 16141072